# De Novo Triacylglycerol Biosynthesis TG(i-20:0/i-16:0/15:0) (PW149571)

Organism: Mus musculus
Category: Metabolic
Propagated by homology from PW041383

## Description
A triglyceride (TG, triacylglycerol, TAG, or triacylglyceride) is an ester derived from glycerol and three fatty acids. Triglycerides are the main constituents of body fat in humans and other animals, as well as vegetable fat. They are also present in the blood to enable the bidirectional transference of adipose fat and blood glucose from the liver, and are a major component of human skin oils. (Wikipedia) De novo biosynthesis of triglycerides is also known as the phosphatidic acid pathway, and it is mainly associated with the liver and adipose tissue. All membrane-localized enzymes are coloured dark green in the image. First, dihydroxyacetone phosphate (or glycerone phosphate) from glycolysis is used by the cytosolic enzyme glycerol-3-phosphate dehydrogenase [NAD(+)] to synthesize sn-glycerol 3-phosphate. Second, the mitochondrial outer membrane enzyme glycerol-3-phosphate acyltransferase esterifies an acyl-group to the sn-1 position of sn-glycerol 3-phosphate to form 1-acyl-sn-glycerol 3-phosphate (lysophosphatidic acid or LPA). The next three steps are localized to the endoplasmic reticulum membrane. The enzyme 1-acyl-sn-glycerol-3-phosphate acyltransferase converts LPA into phosphatidic acid (1,2-diacyl-sn-glycerol 3-phosphate) by esterifying an acyl-group to the sn-2 position of the glycerol backbone. Next, magnesium-dependent phosphatidate phosphatase catalyzes the conversion of phosphatidic acid into diacylglycerol. Last, the enzyme diacylglycerol O-acyltransferase synthesizes triacylglycerol from diacylglycerol and a fatty acyl-CoA.

## Proteins
Glycerol-3-phosphate dehydrogenase [NAD(+)], cytoplasmic (Gpd1, P13707)

## Metabolites
Coenzyme A; DG(i-20:0/i-16:0/0:0); Dihydroxyacetone phosphate; Glycerol 3-phosphate; Hydrogen Ion; Isoeicosanoyl-CoA; Isohexadecanoyl-CoA; LysoPA(i-20:0/0:0); NAD; NADH; PA(i-20:0/i-16:0); Pentadecanoyl-CoA; Phosphate; TG(i-20:0/i-16:0/15:0); Water

## Reactions among these elements
1. Dihydroxyacetone phosphate + NADH => Glycerol 3-phosphate + NAD; enzyme: Glycerol-3-phosphate dehydrogenase [NAD(+)], cytoplasmic (Gpd1)
2. Isoeicosanoyl-CoA + Glycerol 3-phosphate => Coenzyme A + LysoPA(i-20:0/0:0); enzyme: Glycerol-3-phosphate acyltransferase (Gpam)
3. LysoPA(i-20:0/0:0) + Isohexadecanoyl-CoA => Coenzyme A + PA(i-20:0/i-16:0); enzyme: 1-Acyl-sn-glycerol-3-phosphate acyltransferase (Agpat2)
4. PA(i-20:0/i-16:0) + Water => DG(i-20:0/i-16:0/0:0) + Phosphate; enzyme: Phosphatidate phosphatase (Lpin1)
5. DG(i-20:0/i-16:0/0:0) + Pentadecanoyl-CoA => TG(i-20:0/i-16:0/15:0) + Coenzyme A; enzyme: Diacylglycerol O-acyltransferase